Pathway: Nucleotide excision repair - Elizabethkingia sp. M8
KEGG pathway eliz03420
Organism: Elizabethkingia sp. M8 (Prokaryotes > Bacteria > Bacteroidota > Elizabethkingia)
Projected from a reference pathway through KEGG orthologs, so not all of it need apply to this organism.
Class: Genetic Information Processing > Replication and repair

Genes:
* mfd (JCR23_11920): transcription-repair coupling factor [K03723; EC 5.6.2.4]
* uvrA (JCR23_00370): excinuclease ABC subunit UvrA [K03701]
* uvrA (JCR23_02740): excinuclease ABC subunit UvrA [K03701]
* uvrB (JCR23_09985): excinuclease ABC subunit UvrB [K03702]
* uvrC (JCR23_08330): excinuclease ABC subunit UvrC [K03703]
* JCR23_04895: UvrD-helicase domain-containing protein [K03657; EC 5.6.2.4]
* polA (JCR23_04855): DNA polymerase I [K02335; EC 2.7.7.7]
* ligA (JCR23_03770): NAD-dependent DNA ligase LigA [K01972; EC 6.5.1.2]
